VITAMIN A METABOLISM in an organism or community that the file does not name
Subsystem of reduced_model_S34 (LewisLabUCSD/iCHO3K), a genome-scale metabolic model of an organism or community that the file does not name. It holds 14 reactions and 27 genes.

1. NADP-Retinol Dehydrogenase (HMR_6632)
   NADP+ + all-trans-retinol → H+ + NADPH + all-trans-retinal  (endoplasmic reticulum)
   Genes: Rdh11 or Dhrs9 or Rdh8 or Rdh10 or Rdh12 or Dhrs3

2. RE2651 (RE2651R)
   all-trans-retinal ⇌ cis-9-retinal  (endoplasmic reticulum)

3. RE1901 (RE1901R)
   h2o + NAD+ + cis-9-retinal ⇌ 2 H+ + NADH + 9-cis-retinoate  (endoplasmic reticulum)

4. RE2658 (RE2658R)
   retinoate ⇌ 9-cis-retinoate  (endoplasmic reticulum)

5. Alcohol Dehydrogenase (HMR_6633)
   NAD+ + all-trans-retinol → H+ + NADH + all-trans-retinal  (endoplasmic reticulum)
   Genes: LOC100762147 or Rdh5 or Adhfe1 or LOC100760372 or LOC100767061 or Adh7 or Adh5 or LOC100767633

6. 13-cis-retinoic acid isomerase (RAI3)
   retinoate ⇌ 13-cis-retinoate  (cytosol)
   Genes: LOC100766772 or Gstp1

7. RE1903 (RE1903R)
   h2o + NAD+ + cis-13-retinal ⇌ 2 H+ + NADH + 13-cis-retinoate  (endoplasmic reticulum)

8. RE3050 (RE3050R)
   h2o + NAD+ + cis-13-retinal ⇌ 2 H+ + NADH + retinoate  (endoplasmic reticulum)

9. HMR_6701
   o2 + H+ + NADPH + retinoate → h2o + NADP+ + 4 hydroxy retinoic acid  (endoplasmic reticulum)
   Genes: LOC100755549

10. Glucuronosyltransferase (HMR_6705)
   udp-d-glucuronate + 4 hydroxy retinoic acid → H+ + udp c9h11n2o12p2 + rac-4-hydroxy-4-o-(beta-d-glucuronide)-all-trans-retinoate  (endoplasmic reticulum)
   Genes: LOC100762673 or LOC100751325 or LOC100755423 or LOC100763538 or LOC100762963 or LOC100763430

11. Lecithin retinol acyltransferase (11-cis) (LRAT1)
   phosphatidylcholine + 11-cis-retinol → lysophosphatidylcholine + fatty acid 11-cis-retinol  (cytosol)
   Genes: Lrat or Awat2 or Dgat1

12. retinyl ester hydrolase (11-cis) (RETH2)
   h2o + fatty acid 11-cis-retinol → H+ + r total 2 position + 11-cis-retinol  (cytosol)
   Genes: Rpe65

13. Lecithin retinol acyltransferase (9-cis) (LRAT2)
   phosphatidylcholine + 9-cis-retinol → lysophosphatidylcholine + fatty acid 9-cis-retinol  (cytosol)
   Genes: Awat2 or Dgat1

14. retinyl ester hydrolase (9-cis) (RETH1)
   h2o + fatty acid 9-cis-retinol → H+ + r total 2 position + 9-cis-retinol  (cytosol)
   Genes: Rpe65